One subsystem of 480.345 (emmamglass/PATHGENN), a genome-scale metabolic model of Moraxella catarrhalis: 18 reactions and 21 genes.
The model file names no subsystems; reactions are grouped by the subsystem or pathway that their identifiers have in BiGG, VMH, KEGG or MetaCyc, so a group may be only a fragment of its pathway.
The model names genes by KEGG entries, such as mct:MCR_0887. These are probably homologs, not this organism's own genes.

- Pretyrosine + H+ → L-Phenylalanine + H2O + CO2 in the cytosol. L-Arogenate hydro-lyase (decarboxylating) (EC 4.2.1.51, 4.2.1.91), encoded by mct:MCR_0887 or pcaf:DSC91_003331 or msa:Mycsm_04763 or bvv:BHK69_04885.
- Shikimate + NADP ⇌ NADPH + H+ + 3-Dehydroshikimate in the cytosol. Shikimate 5-Dehydrogenase (EC 1.1.1.25, 1.1.1.282), encoded by mct:MCR_0233.
- 5-Dehydroquinate ⇌ 3-Dehydroshikimate + H2O in the cytosol. 3-DEHYDROQUINATE-DEHYDRATASE-RXN (EC 4.2.1.10), encoded by mcs:DR90_805.
- ATP + Shikimate ⇌ ADP + H+ + 3-phosphoshikimate in the cytosol. ATP:shikimate 3-phosphotransferase (EC 2.7.1.71), encoded by mct:MCR_1438 or roo:G5S37_04910.
- Phosphoenolpyruvate + 3-phosphoshikimate → 5-O--1-Carboxyvinyl-3-phosphoshikimate + Phosphate in the cytosol. 3-Phosphoshikimate 1-Carboxyvinyltransferase (EC 2.5.1.19), encoded by mboi:DQF64_04025.
- 5-O--1-Carboxyvinyl-3-phosphoshikimate → Phosphate + Chorismate in the cytosol. Chorismate Synthase (EC 4.2.3.5), encoded by mcat:MC25239_01129.
- Chorismate → Prephenate in the cytosol. Chorismate Mutase (EC 5.4.99.5), encoded by mct:MCR_0887.
- Prephenate + H+ → Phenylpyruvate + H2O + CO2 in the cytosol. Prephenate Dehydratase (EC 4.2.1.51, 4.2.1.91), encoded by mct:MCR_0887 or pcaf:DSC91_003331 or msa:Mycsm_04763 or bvv:BHK69_04885.
- Oxaloacetate + Pretyrosine ⇌ L-Aspartate + Prephenate in the cytosol. L-arogenate:2-oxoglutarate aminotransferase (EC 2.6.1.57, 2.6.1.78), encoded by mcat:MC25239_01729.
- L-Glutamine + Chorismate → Pyruvate + L-Glutamate + H+ + Anthranilate in the cytosol. ANS (EC 4.1.3.27), encoded by mcs:DR90_1663 or mct:MCR_0853.
- Anthranilate + PRPP → PPi + H+ + N-5-phosphoribosyl-anthranilate in the cytosol. ANPRT (EC 2.4.2.18), encoded by daa:AKL17_1428 or mct:MCR_0852.
- N-5-phosphoribosyl-anthranilate ⇌ 1-(2-carboxyphenylamino)-1-deoxyribulose 5-phosphate in the cytosol. Pra Isomerase (EC 5.3.1.24), encoded by mct:MCR_1428.
- H+ + 1-(2-carboxyphenylamino)-1-deoxyribulose 5-phosphate → H2O + CO2 + Indoleglycerol phosphate in the cytosol. 1-(2-Carboxyphenylamino)-1-deoxy-D-ribulose-5-phosphate (EC 4.1.1.48), encoded by mct:MCR_0851.
- Indoleglycerol phosphate ⇌ indol + Glyceraldehyde3-phosphate in the cytosol. (1S,2R)-1-C-(Indol-3-Yl)Glycerol 3-Phosphate D-Glyceraldehyde-3-Phosphate-Lyase (EC 4.1.2.8, 4.2.1.20), encoded by mct:MCR_1425 or mcat:MC25239_01380.
- L-Serine + indol → L-Tryptophan + H2O in the cytosol. L-Serine hydro-lyase (adding indoleglycerol-phosphate) (EC 4.2.1.122, 4.2.1.20), encoded by mct:MCR_1425 or mcat:MC25239_01380.
- NH3 + Chorismate → H2O + Pyruvate + H+ + Anthranilate in the cytosol. Chorismate Pyruvate-Lyase (Amino-Accepting; Anthranilate-Forming) (EC 4.1.3.27), encoded by mcs:DR90_1663 or mct:MCR_0853.
- H2O + Phosphoenolpyruvate + D-Erythrose4-phosphate → Phosphate + DAHP in the cytosol. Dahpsyn-Rxn.N (EC 2.5.1.54, 4.1.2.15), encoded by mcat:MC25239_01135.
- DAHP → Phosphate + 5-Dehydroquinate in the cytosol. 3-Dehydroquinate-Synthase-Rxn.D (EC 4.2.3.4), encoded by roo:G5S37_04910 or mcat:MC25239_01391.

Genes: mboi:DQF64_04025, mcat:MC25239_01129, mct:MCR_0887, pcaf:DSC91_003331, msa:Mycsm_04763, bvv:BHK69_04885, mcs:DR90_805, mct:MCR_1425, mcat:MC25239_01380, mct:MCR_0233, mct:MCR_1428, mct:MCR_0851, mct:MCR_1438, roo:G5S37_04910, daa:AKL17_1428, mct:MCR_0852, mcs:DR90_1663, mct:MCR_0853, mcat:MC25239_01391, mcat:MC25239_01729, mcat:MC25239_01135

Subsystem: Phenylalanine, tyrosine and tryptophan biosynthesis